One subsystem of AGORA2 Ralstonia pickettii 12D, a genome-scale metabolic model of Ralstonia pickettii 12D, version 2.01: 16 reactions and 23 genes.

1. ATP phosphoribosyltransferase, EC 2.4.2.17
   ATP + 5-Phospho-alpha-D-ribose 1-diphosphate -> Diphosphate + 1-(5-Phosphoribosyl)-ATP  (cytosol)
   Genes: RPIC12D_RS14425 or (unknown gene and RPIC12D_RS05840)

2. phosphoribosyl-ATP pyrophosphatase, EC 3.6.1.31
   Water + 1-(5-Phosphoribosyl)-ATP -> proton + Diphosphate + 1-(5-Phosphoribosyl)-AMP  (cytosol)
   Genes: RPIC12D_RS14380 and RPIC12D_RS14385

3. phosphoribosyl-AMP cyclohydrolase, EC 3.5.4.19
   Water + 1-(5-Phosphoribosyl)-AMP -> 1-(5-Phosphoribosyl)-5-[(5-phosphoribosylamino)methylideneamino]imidazole-4-carboxamide  (cytosol)
   Genes: RPIC12D_RS14380 and RPIC12D_RS14385

4. 1-(5-phosphoribosyl)-5-[(5-phosphoribosylamino)methylideneamino)imidazole-4-carboxamide isomerase, EC 5.3.1.16
   1-(5-Phosphoribosyl)-5-[(5-phosphoribosylamino)methylideneamino]imidazole-4-carboxamide <-> 5-[(5-phospho-1-deoxyribulos-1-ylamino)methylideneamino]-1-(5-phosphoribosyl)imidazole-4-carboxamide  (cytosol)
   Genes: RPIC12D_RS14395

5. Imidazole-glycerol-3-phosphate synthase, EC 2.4.2.-
   L-glutamine + 5-[(5-phospho-1-deoxyribulos-1-ylamino)methylideneamino]-1-(5-phosphoribosyl)imidazole-4-carboxamide -> 5-Amino-1-(5-Phospho-D-ribosyl)imidazole-4-carboxamide + D-erythro-1-(Imidazol-4-yl)glycerol 3-phosphate + L-glutamate + proton  (cytosol)
   Genes: (RPIC12D_RS14405 or RPIC12D_RS14400) and RPIC12D_RS14390

6. imidazoleglycerol-phosphate dehydratase, EC 4.2.1.19
   D-erythro-1-(Imidazol-4-yl)glycerol 3-phosphate -> Water + 3-(Imidazol-4-yl)-2-oxopropyl phosphate  (cytosol)
   Genes: RPIC12D_RS14410

7. Histidinol-phosphate aminotransferase (EC 2.6.1.9)
   2-Oxoglutarate + L-Histidinol phosphate <-> L-glutamate + 3-(Imidazol-4-yl)-2-oxopropyl phosphate  (cytosol)
   Genes: (RPIC12D_RS15165 or RPIC12D_RS14415) and RPIC12D_RS04220

8. histidinol-phosphatase, EC 3.1.3.15
   Water + L-Histidinol phosphate -> L-Histidinol + hydrogenphosphate  (cytosol)
   Genes: RPIC12D_RS02060

9. L-histidinol:NAD+ oxidoreductase
   L-Histidinol + Nicotinamide adenine dinucleotide <-> proton + L-Histidinal + Nicotinamide adenine dinucleotide - reduced  (cytosol)
   Genes: RPIC12D_RS14420

10. L-histidinal:NAD+ oxidoreductase
   Water + L-Histidinal + Nicotinamide adenine dinucleotide -> 2 proton + L-histidine + Nicotinamide adenine dinucleotide - reduced  (cytosol)
   Genes: RPIC12D_RS14420

11. Histidase, EC 4.3.1.3
   L-histidine -> Ammonium + Urocanate  (cytosol)
   Genes: RPIC12D_RS12390

12. Urocanase, EC 4.2.1.49
   Water + Urocanate -> 4-Imidazolone-5-propanoate  (cytosol)
   Genes: RPIC12D_RS12395

13. Imidazolonepropionase, EC 3.5.2.7
   4-Imidazolone-5-propanoate + Water -> N-Formimidoyl-L-glutamate + proton  (cytosol)
   Genes: RPIC12D_RS12380

14. formimidoylglutamase, EC 3.5.3.8
   N-Formimidoyl-L-glutamate + Water + proton -> Formamide + L-glutamate  (cytosol)
   Genes: RPIC12D_RS12385 or RPIC12D_RS11960

15. Glutamate Formimidoyltransferase, EC 2.1.2.5, 4.3.1.4
   N-Formimidoyl-L-glutamate + proton + 5,6,7,8-Tetrahydrofolate -> 5-Formiminotetrahydrofolate + L-glutamate  (cytosol)

16. Imidazole Acetaldeyde Dehydrogenase, EC 1.2.1.3
   Water + imidazole-4-acetaldehyde + Nicotinamide adenine dinucleotide -> 2 proton + imidazol-4-ylacetate + Nicotinamide adenine dinucleotide - reduced  (cytosol)
   Genes: RPIC12D_RS05170 or RPIC12D_RS23110 or RPIC12D_RS10595 or RPIC12D_RS10865

Genes: RPIC12D_RS14425, RPIC12D_RS05840, RPIC12D_RS12385, RPIC12D_RS11960, RPIC12D_RS12390, RPIC12D_RS14420, RPIC12D_RS02060, RPIC12D_RS15165, RPIC12D_RS14415, RPIC12D_RS04220, RPIC12D_RS14405, RPIC12D_RS14400, RPIC12D_RS14390, RPIC12D_RS14410, RPIC12D_RS05170, RPIC12D_RS23110, RPIC12D_RS10595, RPIC12D_RS10865, RPIC12D_RS12380, RPIC12D_RS14380, RPIC12D_RS14385, RPIC12D_RS14395, RPIC12D_RS12395

Subsystem: Histidine metabolism